# Metabolic pathways - Ectopseudomonas mendocina ymp (part 9 of 9)
KEGG pathway pmy01100
Organism: Ectopseudomonas mendocina ymp (Prokaryotes > Bacteria > other Gammaproteobacteria > Ectopseudomonas)
Projected from a reference pathway through KEGG orthologs, so not all of it need apply to this organism.

Further reactions
  Phosphatidylglycerophosphate <=> Phosphatidylglycerol. Phosphatidylglycerophosphate + H2O <=> Phosphatidylglycerol + Orthophosphate (R02029, EC 3.1.3.27). Catalysed by phosphatidylglycerophosphatase A: Pmen_3851.
  Cardiolipin <=> Phosphatidylglycerol. 2 Phosphatidylglycerol <=> Cardiolipin + Glycerol (R07390, EC 2.7.8.-). Catalysed by cardiolipin synthase A/B: Pmen_1132, Pmen_2285, Pmen_4553.
  Cardiolipin <=> Phosphatidylglycerol. Phosphatidylglycerol + Phosphatidylethanolamine <=> Cardiolipin + Ethanolamine (R11062, EC 2.7.8.-). Catalysed by cardiolipin synthase C: Pmen_2055.
  D-Glucose 6-phosphate <=> D-Glucose. ATP + D-Glucose <=> ADP + D-Glucose 6-phosphate (R00299, EC 2.7.1.2). Catalysed by glucokinase: Pmen_1147.
  D-Glucose 6-phosphate <=> D-Fructose 6-phosphate (R00771, EC 5.3.1.9). Catalysed by glucose-6-phosphate isomerase: Pmen_3594.
  Glutathione <=> Cys-Gly. Glutathione + H2O <=> Cys-Gly + L-Glutamate (R00494, EC 3.4.19.13). Catalysed by gamma-glutamyltranspeptidase / glutathione hydrolase: Pmen_4193.
  Cys-Gly <=> Glycine + L-Cysteine. Cys-Gly + H2O <=> L-Cysteine + Glycine (R00899, EC 3.4.11.1, 3.4.11.2). Catalysed by leucyl aminopeptidase: Pmen_3527; aminopeptidase N: Pmen_2939.
  Glutathione <=> (5-L-Glutamyl)-L-amino acid. Glutathione + L-Amino acid <=> Cys-Gly + (5-L-Glutamyl)-L-amino acid (R01262, EC 2.3.2.2). Catalysed by gamma-glutamyltranspeptidase / glutathione hydrolase: Pmen_4193.
  Glutathione <=> R-S-Glutathione. RX + Glutathione <=> Halide + R-S-Glutathione (R03522, EC 2.5.1.18). Catalysed by glutathione S-transferase: Pmen_0933, Pmen_1914, Pmen_2670, Pmen_3224.
  R-S-Glutathione <=> R-S-Cysteinylglycine. R-S-Glutathione + H2O <=> R-S-Cysteinylglycine + L-Glutamate (R03916, EC 2.3.2.2). Catalysed by gamma-glutamyltranspeptidase / glutathione hydrolase: Pmen_4193.
  R-S-Cysteinylglycine <=> S-Substituted L-cysteine. R-S-Cysteinylglycine + H2O <=> S-Substituted L-cysteine + Glycine (R04951, EC 3.4.11.1, 3.4.11.2). Catalysed by leucyl aminopeptidase: Pmen_3527; aminopeptidase N: Pmen_2939.
  Glutathione disulfide <=> Glutathione. 2 Glutathione + NADP+ <=> Glutathione disulfide + NADPH + H+ (R00115, EC 1.8.1.7). Catalysed by glutathione reductase (NADPH): Pmen_2351.
  Glutathione disulfide <=> Glutathione. Hydrogen peroxide + 2 Glutathione <=> Glutathione disulfide + 2 H2O (R00274, EC 1.11.1.9). Catalysed by glutathione peroxidase: Pmen_1762, Pmen_1909, Pmen_3641.
  Nitroalkane <=> Nitrite. Ethylnitronate + Oxygen + Reduced FMN <=> Acetaldehyde + Nitrite + FMN + H2O (R00025, EC 1.13.12.16). Catalysed by nitronate monooxygenase: Pmen_0562, Pmen_3935.
  Peptide <=> L-Proline. Peptide + H2O <=> L-Proline + Peptide (R00135, EC 3.4.11.5). Catalysed by proline iminopeptidase: Pmen_0513.
  4-Hydroxy-2-oxoglutarate <=> Glyoxylate. 4-Hydroxy-2-oxoglutarate <=> Pyruvate + Glyoxylate (R00470, EC 4.1.3.42). Catalysed by 2-dehydro-3-deoxyphosphogluconate aldolase / (4S)-4-hydroxy-2-oxoglutarate aldolase: Pmen_3141.
  L-Asparagine <=> L-Aspartate. L-Asparagine + H2O <=> L-Aspartate + Ammonia (R00485, EC 3.5.1.1). Catalysed by L-asparaginase: Pmen_0136.
  L-Asparagine <=> L-Aspartate. ATP + L-Aspartate + L-Glutamine + H2O <=> AMP + Diphosphate + L-Asparagine + L-Glutamate (R00578, EC 6.3.5.4). Catalysed by asparagine synthase (glutamine-hydrolysing): Pmen_2955.
  ITP <=> IMP. ITP + H2O <=> IMP + Diphosphate (R00720, EC 3.6.1.66). Catalysed by XTP/dITP diphosphohydrolase: Pmen_4158; nucleoside triphosphate diphosphatase: Pmen_1736.
  ITP <=> IDP. ATP + IDP <=> ADP + ITP (R00722, EC 2.7.4.6). Catalysed by nucleoside-diphosphate kinase: Pmen_3504.
  Ethanol <=> Acetaldehyde. Ethanol + NADP+ <=> Acetaldehyde + NADPH + H+ (R00746, EC 1.1.1.2). Catalysed by alcohol/geraniol dehydrogenase (NADP+): Pmen_3746.
  Ethanol <=> Acetaldehyde. Ethanol + NAD+ <=> Acetaldehyde + NADH + H+ (R00754, EC 1.1.1.1). Catalysed by S-(hydroxymethyl)glutathione dehydrogenase / alcohol dehydrogenase: Pmen_3028; alcohol dehydrogenase, propanol-preferring: Pmen_0120.
  Mannitol <=> D-Fructose. Mannitol + NAD+ <=> D-Fructose + NADH + H+ (R00868, EC 1.1.1.67). Catalysed by mannitol 2-dehydrogenase: Pmen_4472.
  ADP-ribose <=> D-Ribose 5-phosphate. ADP-ribose + H2O <=> AMP + D-Ribose 5-phosphate (R01054, EC 3.6.1.13, 3.6.1.-). Catalysed by ADP-ribose diphosphatase: Pmen_0608; ADP compounds hydrolase: Pmen_0393.
  2-Oxosuccinamate <=> Oxaloacetate. 2-Oxosuccinamate + H2O <=> Oxaloacetate + Ammonia (R00348, EC 3.5.1.3). Catalysed by omega-amidase: Pmen_3494.
  Acyl-[acyl-carrier protein] <=> trans-2,3-Dehydroacyl-[acyl-carrier protein]. Acyl-[acyl-carrier protein] + NADP+ <=> trans-2,3-Dehydroacyl-[acyl-carrier protein] + NADPH + H+ (R01404, EC 1.3.1.10). Catalysed by enoyl-[acyl-carrier protein] reductase I: Pmen_2056.
  5-Methylcytosine <=> Thymine. 5-Methylcytosine + H2O <=> Thymine + Ammonia (R01411, EC 3.5.4.1). Catalysed by cytosine/creatinine deaminase: Pmen_3834.
  Cob(I)alamin <=> Cobamide coenzyme. ATP + Cob(I)alamin <=> Triphosphate + Cobamide coenzyme (R01492, EC 2.5.1.17). Catalysed by cob(I)alamin adenosyltransferase: Pmen_0935; cob(I)alamin adenosyltransferase: Pmen_1750.
  2-Amino-2-deoxy-D-gluconate <=> 2-Dehydro-3-deoxy-D-gluconate. 2-Amino-2-deoxy-D-gluconate <=> 2-Dehydro-3-deoxy-D-gluconate + Ammonia (R01544, EC 4.3.1.9). Catalysed by glucosaminate ammonia-lyase: Pmen_0978.
  Deoxycytidine <=> dCMP. dCMP + H2O <=> Deoxycytidine + Orthophosphate (R01664, EC 3.1.3.5, 3.1.3.89). Catalysed by 5'-nucleotidase: Pmen_2548; 5'/3'-nucleotidase: Pmen_3024; 5'-nucleotidase: Pmen_3991; 5'-nucleotidase / UDP-sugar diphosphatase: Pmen_1038.
  Pyridoxal <=> Pyridoxamine. Pyridoxamine + H2O + Oxygen <=> Pyridoxal + Ammonia + Hydrogen peroxide (R01710, EC 1.4.3.5). Catalysed by pyridoxamine 5'-phosphate oxidase: Pmen_1436.
  Pyridoxal <=> Pyridoxine. Pyridoxine + Oxygen <=> Pyridoxal + Hydrogen peroxide (R01711, EC 1.4.3.5). Catalysed by pyridoxamine 5'-phosphate oxidase: Pmen_1436.
  (R)-S-Lactoylglutathione <=> (R)-Lactate. (R)-S-Lactoylglutathione + H2O <=> Glutathione + (R)-Lactate (R01736, EC 3.1.2.6). Catalysed by hydroxyacylglutathione hydrolase: Pmen_2064, Pmen_3651.
  O-Acetyl-L-homoserine <=> L-Homoserine. Acetyl-CoA + L-Homoserine <=> CoA + O-Acetyl-L-homoserine (R01776, EC 2.3.1.31). Catalysed by homoserine O-acetyltransferase/O-succinyltransferase: Pmen_4155.
  Imidazole-4-acetaldehyde <=> Imidazole-4-acetate. Imidazole-4-acetaldehyde + NAD+ + H2O <=> Imidazole-4-acetate + NADH + H+ (R04065, EC 1.2.1.3). Catalysed by aldehyde dehydrogenase (NAD+): Pmen_0440.
  Nicotinamide-beta-riboside <=> Nicotinamide D-ribonucleotide. Nicotinamide D-ribonucleotide + H2O <=> Nicotinamide-beta-riboside + Orthophosphate (R02323, EC 3.1.3.5). Catalysed by 5'-nucleotidase: Pmen_2548; 5'/3'-nucleotidase: Pmen_3024; 5'-nucleotidase / UDP-sugar diphosphatase: Pmen_1038.
  Nicotinamide D-ribonucleotide <=> NAD+. NAD+ + H2O <=> AMP + Nicotinamide D-ribonucleotide (R00103, EC 3.6.1.22, 3.6.1.9). Catalysed by NAD+ diphosphatase: Pmen_2071; nucleoside triphosphate diphosphatase: Pmen_1736.
  Nicotinamide D-ribonucleotide <=> NAD+. ATP + Nicotinamide D-ribonucleotide <=> Diphosphate + NAD+ (R00137, EC 2.7.7.1, 2.7.7.18). Catalysed by nicotinate-nucleotide adenylyltransferase: Pmen_3801; HTH-type transcriptional regulator, transcriptional repressor of NAD biosynthesis genes: Pmen_1542.
  Nicotinamide D-ribonucleotide <=> Nicotinate D-ribonucleotide. Nicotinamide D-ribonucleotide + H2O <=> Nicotinate D-ribonucleotide + Ammonia (R02322, EC 3.5.1.42). Catalysed by nicotinamide-nucleotide amidase: Pmen_2276, Pmen_3016.
  Nicotinamide-beta-riboside <=> Nicotinamide D-ribonucleotide. ATP + Nicotinamide-beta-riboside <=> ADP + Nicotinamide D-ribonucleotide (R02324, EC 2.7.1.22). Catalysed by HTH-type transcriptional regulator, transcriptional repressor of NAD biosynthesis genes: Pmen_1542.
  Deoxyuridine <=> dUMP. dUMP + H2O <=> Deoxyuridine + Orthophosphate (R02102, EC 3.1.3.5, 3.1.3.89). Catalysed by 5'-nucleotidase: Pmen_2548; 5'/3'-nucleotidase: Pmen_3024; 5'-nucleotidase: Pmen_3991; 5'-nucleotidase / UDP-sugar diphosphatase: Pmen_1038.
  (R)-S-Lactoylglutathione <=> Methylglyoxal. (R)-S-Lactoylglutathione <=> Glutathione + Methylglyoxal (R02530, EC 4.4.1.5). Catalysed by lactoylglutathione lyase: Pmen_1395, Pmen_4207.
  beta-D-Fructose 6-phosphate <=> alpha-D-Glucose 6-phosphate. alpha-D-Glucose 6-phosphate <=> beta-D-Fructose 6-phosphate (R02740, EC 5.3.1.9). Catalysed by glucose-6-phosphate isomerase: Pmen_3594.
  3-Oxoacyl-[acyl-carrier protein] <=> (3R)-3-Hydroxyacyl-[acyl-carrier protein]. (3R)-3-Hydroxyacyl-[acyl-carrier protein] + NADP+ <=> 3-Oxoacyl-[acyl-carrier protein] + NADPH + H+ (R02767, EC 1.1.1.100). Catalysed by 3-oxoacyl-[acyl-carrier protein] reductase: Pmen_0744, Pmen_1509, Pmen_1628, Pmen_3684.
  (3R)-3-Hydroxyacyl-[acyl-carrier protein] <=> trans-2,3-Dehydroacyl-[acyl-carrier protein]. (3R)-3-Hydroxyacyl-[acyl-carrier protein] <=> trans-2,3-Dehydroacyl-[acyl-carrier protein] + H2O (R10208, EC 4.2.1.59). Catalysed by 3-hydroxyacyl-[acyl-carrier protein] dehydratase / trans-2-decenoyl-[acyl-carrier protein] isomerase: Pmen_2469; 3-hydroxyacyl-[acyl-carrier-protein] dehydratase: Pmen_3042.
  UDP-N-acetylmuramoyl-L-alanine <=> UDP-N-acetylmuramoyl-L-alanyl-D-glutamate. ATP + UDP-N-acetylmuramoyl-L-alanine + D-Glutamate <=> ADP + Orthophosphate + UDP-N-acetylmuramoyl-L-alanyl-D-glutamate (R02783, EC 6.3.2.9). Catalysed by UDP-N-acetylmuramoylalanine--D-glutamate ligase: Pmen_0920.
  UDP-N-acetylmuramoyl-L-alanyl-gamma-D-glutamyl-L-lysine <=> UDPMurNAc(oyl-L-Ala-D-gamma-Glu-L-Lys-D-Ala-D-Ala). ATP + UDP-N-acetylmuramoyl-L-alanyl-gamma-D-glutamyl-L-lysine + D-Alanyl-D-alanine <=> ADP + Orthophosphate + UDPMurNAc(oyl-L-Ala-D-gamma-Glu-L-Lys-D-Ala-D-Ala) (R04573, EC 6.3.2.10). Catalysed by UDP-N-acetylmuramoyl-tripeptide--D-alanyl-D-alanine ligase: Pmen_0918.
  UDPMurNAc(oyl-L-Ala-D-gamma-Glu-L-Lys-D-Ala-D-Ala) <=> MurAc(oyl-L-Ala-D-gamma-Glu-L-Lys-D-Ala-D-Ala)-diphospho-undecaprenol. UDPMurNAc(oyl-L-Ala-D-gamma-Glu-L-Lys-D-Ala-D-Ala) + di-trans,poly-cis-Undecaprenyl phosphate <=> UMP + MurAc(oyl-L-Ala-D-gamma-Glu-L-Lys-D-Ala-D-Ala)-diphospho-undecaprenol (R05629, EC 2.7.8.13). Catalysed by phospho-N-acetylmuramoyl-pentapeptide-transferase: Pmen_0919.
  MurAc(oyl-L-Ala-D-gamma-Glu-L-Lys-D-Ala-D-Ala)-diphospho-undecaprenol <=> Undecaprenyl-diphospho-N-acetylmuramoyl-(N-acetylglucosamine)-L-alanyl-gamma-D-glutamyl-L-lysyl-D-alanyl-D-alanine. MurAc(oyl-L-Ala-D-gamma-Glu-L-Lys-D-Ala-D-Ala)-diphospho-undecaprenol + UDP-N-acetyl-alpha-D-glucosamine <=> Undecaprenyl-diphospho-N-acetylmuramoyl-(N-acetylglucosamine)-L-alanyl-gamma-D-glutamyl-L-lysyl-D-alanyl-D-alanine + UDP (R05662, EC 2.4.1.227). Catalysed by UDP-N-acetylglucosamine--N-acetylmuramyl-(pentapeptide) pyrophosphoryl-undecaprenol N-acetylglucosamine transferase: Pmen_0922.
  XTP <=> Xanthosine 5'-phosphate. XTP + H2O <=> Xanthosine 5'-phosphate + Diphosphate (R02720, EC 3.6.1.66). Catalysed by XTP/dITP diphosphohydrolase: Pmen_4158.
  Pantetheine <=> Pantetheine 4'-phosphate. ATP + Pantetheine <=> ADP + Pantetheine 4'-phosphate (R02971, EC 2.7.1.33). Catalysed by type III pantothenate kinase: Pmen_3925.
  UDP-N-acetylmuramoyl-L-alanine <=> UDP-N-acetylmuramate. ATP + UDP-N-acetylmuramate + L-Alanine <=> ADP + Orthophosphate + UDP-N-acetylmuramoyl-L-alanine (R03193, EC 6.3.2.8). Catalysed by UDP-N-acetylmuramate--alanine ligase: Pmen_0923.
  4-Trimethylammoniobutanal <=> 4-Trimethylammoniobutanoate. 4-Trimethylammoniobutanal + NAD+ + H2O <=> 4-Trimethylammoniobutanoate + NADH + H+ (R03283, EC 1.2.1.3). Catalysed by aldehyde dehydrogenase (NAD+): Pmen_0440.
  4-Trimethylammoniobutanoate <=> Carnitine. 4-Trimethylammoniobutanoate + 2-Oxoglutarate + Oxygen <=> Carnitine + Succinate + CO2 (R02397, EC 1.14.11.1). Catalysed by gamma-butyrobetaine dioxygenase: Pmen_0503.
  3-Carboxy-cis,cis-muconate <=> 3,4-Dihydroxybenzoate. 3,4-Dihydroxybenzoate + Oxygen <=> 3-Carboxy-cis,cis-muconate (R01631, EC 1.13.11.3). Catalysed by protocatechuate 3,4-dioxygenase, beta subunit: Pmen_0474.
  1-(1-Alkenyl)-sn-glycero-3-phosphoethanolamine <=> sn-Glycero-3-phosphoethanolamine. 1-(1-Alkenyl)-sn-glycero-3-phosphoethanolamine + H2O <=> Aldehyde + sn-Glycero-3-phosphoethanolamine (R03415, EC 3.3.2.2). Catalysed by alkenylglycerophosphocholine hydrolase: Pmen_1483.
  2-Carboxy-2,5-dihydro-5-oxofuran-2-acetate <=> 2-Oxo-2,3-dihydrofuran-5-acetate. 2-Carboxy-2,5-dihydro-5-oxofuran-2-acetate <=> 2-Oxo-2,3-dihydrofuran-5-acetate + CO2 (R03470, EC 4.1.1.44). Catalysed by 4-carboxymuconolactone decarboxylase: Pmen_0850, Pmen_3442.
  3'-AMP <=> Adenosine. 3'-AMP + H2O <=> Adenosine + Orthophosphate (R01562, EC 3.1.3.6). Catalysed by 5'/3'-nucleotidase: Pmen_3024.
  3'-UMP <=> Uridine. 3'-UMP + H2O <=> Uridine + Orthophosphate (R01877, EC 3.1.3.6). Catalysed by 5'/3'-nucleotidase: Pmen_3024.
  Carbamate <=> Carbamoyl phosphate. ATP + Carbamate <=> ADP + Carbamoyl phosphate (R01395, EC 2.7.2.2, 6.3.5.5). Catalysed by carbamate kinase: Pmen_1106; carbamoyl-phosphate synthase large subunit: Pmen_3620; carbamoyl-phosphate synthase small subunit: Pmen_3621.
  Hydrogen selenide <=> Selenophosphoric acid. ATP + Hydrogen selenide + H2O <=> AMP + Selenophosphoric acid + Orthophosphate (R03595, EC 2.7.9.3). Catalysed by selenide, water dikinase: Pmen_2455.
  Glutaminyl-tRNA <=> L-Glutamine. ATP + L-Glutamine + tRNA(Gln) <=> AMP + Diphosphate + Glutaminyl-tRNA (R03652, EC 6.1.1.18). Catalysed by glutaminyl-tRNA synthetase: Pmen_2572.
  Phylloquinone <=> Phylloquinol. Phylloquinone + NADH + H+ <=> Phylloquinol + NAD+ (R03816, EC 1.6.5.2). Catalysed by NAD(P)H dehydrogenase (quinone): Pmen_1688, Pmen_3208; NAD(P)H dehydrogenase (quinone): Pmen_2990.
  Glutaminyl-tRNA <=> L-Glutamyl-tRNA(Gln). Glutaminyl-tRNA + L-Glutamate + Orthophosphate + ADP <=> L-Glutamyl-tRNA(Gln) + L-Glutamine + ATP + H2O (R03905, EC 6.3.5.7). Catalysed by aspartyl-tRNA(Asn)/glutamyl-tRNA(Gln) amidotransferase subunit A: Pmen_0854; aspartyl-tRNA(Asn)/glutamyl-tRNA(Gln) amidotransferase subunit B: Pmen_0853; aspartyl-tRNA(Asn)/glutamyl-tRNA(Gln) amidotransferase subunit C: Pmen_0855.
  3'-CMP <=> Cytidine. 3'-CMP + H2O <=> Cytidine + Orthophosphate (R02370, EC 3.1.3.6). Catalysed by 5'/3'-nucleotidase: Pmen_3024.
  3-Hydroxyisovaleryl-CoA <=> 3-Methylcrotonyl-CoA. 3-Hydroxyisovaleryl-CoA <=> 3-Methylcrotonyl-CoA + H2O (R04137, EC 4.2.1.17). Catalysed by 3-hydroxyacyl-CoA dehydrogenase / enoyl-CoA hydratase / 3-hydroxybutyryl-CoA epimerase: Pmen_2590; 3-hydroxyacyl-CoA dehydrogenase / enoyl-CoA hydratase / 3-hydroxybutyryl-CoA epimerase / enoyl-CoA isomerase: Pmen_1580.
  (2S,3S)-3-Hydroxy-2-methylbutanoyl-CoA <=> 2-Methylacetoacetyl-CoA. (2S,3S)-3-Hydroxy-2-methylbutanoyl-CoA + NAD+ <=> 2-Methylacetoacetyl-CoA + NADH + H+ (R04203, EC 1.1.1.35). Catalysed by 3-hydroxyacyl-CoA dehydrogenase / enoyl-CoA hydratase / 3-hydroxybutyryl-CoA epimerase: Pmen_2590; 3-hydroxyacyl-CoA dehydrogenase / enoyl-CoA hydratase / 3-hydroxybutyryl-CoA epimerase / enoyl-CoA isomerase: Pmen_1580.
  (2S,3S)-3-Hydroxy-2-methylbutanoyl-CoA <=> 2-Methylbut-2-enoyl-CoA. (2S,3S)-3-Hydroxy-2-methylbutanoyl-CoA <=> 2-Methylbut-2-enoyl-CoA + H2O (R04204, EC 4.2.1.17). Catalysed by 3-hydroxyacyl-CoA dehydrogenase / enoyl-CoA hydratase / 3-hydroxybutyryl-CoA epimerase: Pmen_2590; 3-hydroxyacyl-CoA dehydrogenase / enoyl-CoA hydratase / 3-hydroxybutyryl-CoA epimerase / enoyl-CoA isomerase: Pmen_1580.
  2-Methylbut-2-enoyl-CoA <=> (S)-2-Methylbutanoyl-CoA. (S)-2-Methylbutanoyl-CoA + Acceptor <=> 2-Methylbut-2-enoyl-CoA + Reduced acceptor (R03172, EC 1.3.8.1, 1.3.8.7). Catalysed by butyryl-CoA dehydrogenase: Pmen_2037; acyl-CoA dehydrogenase: Pmen_0599, Pmen_2439, Pmen_2640.
  5-Hydroxyindoleacetaldehyde <=> 5-Hydroxyindoleacetate. 5-Hydroxyindoleacetaldehyde + NAD+ + H2O <=> 5-Hydroxyindoleacetate + H+ + NADH (R04903, EC 1.2.1.3). Catalysed by aldehyde dehydrogenase (NAD+): Pmen_0440.
  Selenohomocysteine <=> L-Selenomethionine. Selenohomocysteine + 5-Methyltetrahydropteroyltri-L-glutamate <=> L-Selenomethionine + Tetrahydropteroyltri-L-glutamate (R09365, EC 2.1.1.13, 2.1.1.14). Catalysed by 5-methyltetrahydrofolate--homocysteine methyltransferase: Pmen_2159; 5-methyltetrahydropteroyltriglutamate--homocysteine methyltransferase: Pmen_1683.
  L-Selenomethionine <=> Selenomethionyl-tRNA(Met). ATP + L-Selenomethionine + tRNA(Met) <=> AMP + Diphosphate + Selenomethionyl-tRNA(Met) (R04773, EC 6.1.1.10). Catalysed by methionyl-tRNA synthetase: Pmen_1405.
  Guanosine 3'-phosphate <=> Guanosine. Guanosine 3'-phosphate + H2O <=> Guanosine + Orthophosphate (R02148, EC 3.1.3.6). Catalysed by 5'/3'-nucleotidase: Pmen_3024.
  Ethanol <=> Acetaldehyde. Ethanol + 2 Ferricytochrome c <=> 2 Ferrocytochrome c + Acetaldehyde + 2 H+ (R05198, EC 1.1.2.8). Catalysed by alcohol dehydrogenase (cytochrome c): Pmen_1957, Pmen_1963.
  trans-3-Chloroacrylic acid <=> trans-3-Chloroallyl aldehyde. trans-3-Chloroallyl aldehyde + H2O <=> trans-3-Chloroacrylic acid + 2 H+ (R05237, EC 1.2.1.3). Catalysed by aldehyde dehydrogenase (NAD+): Pmen_0440.
  trans-3-Chloroallyl aldehyde <=> trans-3-Chloro-2-propene-1-ol. trans-3-Chloro-2-propene-1-ol + NAD+ <=> trans-3-Chloroallyl aldehyde + NADH + H+ (R05233, EC 1.1.1.1). Catalysed by S-(hydroxymethyl)glutathione dehydrogenase / alcohol dehydrogenase: Pmen_3028; alcohol dehydrogenase, propanol-preferring: Pmen_0120.
  cis-3-Chloroacrylic acid <=> cis-3-Chloroallyl aldehyde. cis-3-Chloroallyl aldehyde + H2O <=> cis-3-Chloroacrylic acid + 2 H+ (R05238, EC 1.2.1.3). Catalysed by aldehyde dehydrogenase (NAD+): Pmen_0440.
  cis-3-Chloroallyl aldehyde <=> cis-3-Chloro-2-propene-1-ol. cis-3-Chloro-2-propene-1-ol + NAD+ <=> cis-3-Chloroallyl aldehyde + NADH + H+ (R05234, EC 1.1.1.1). Catalysed by S-(hydroxymethyl)glutathione dehydrogenase / alcohol dehydrogenase: Pmen_3028; alcohol dehydrogenase, propanol-preferring: Pmen_0120.
  Chloroacetic acid <=> Chloroacetaldehyde. Chloroacetaldehyde + NAD+ + H2O <=> Chloroacetic acid + NADH + H+ (R05286, EC 1.2.1.3). Catalysed by aldehyde dehydrogenase (NAD+): Pmen_0440.
  Chloroacetaldehyde <=> 2-Chloroethanol. 2-Chloroethanol + 2 Ferricytochrome c <=> Chloroacetaldehyde + 2 Ferrocytochrome c + 2 H+ (R05285, EC 1.1.2.8). Catalysed by alcohol dehydrogenase (cytochrome c): Pmen_1957, Pmen_1963.
  Biuret <=> Urea-1-carboxylate. Biuret + H2O <=> Urea-1-carboxylate + Ammonia (R05563, EC 3.5.1.84). Catalysed by biuret amidohydrolase: Pmen_3479, Pmen_4501.
  D-Galactarate <=> 5-Dehydro-4-deoxy-D-glucarate. D-Galactarate <=> 5-Dehydro-4-deoxy-D-glucarate + H2O (R05608, EC 4.2.1.42). Catalysed by galactarate dehydratase: Pmen_1218.
  Cobalt-precorrin 3 <=> Cobalt-precorrin 4. Cobalt-precorrin 3 + S-Adenosyl-L-methionine <=> Cobalt-precorrin 4 + S-Adenosyl-L-homocysteine (R05809, EC 2.1.1.131). Catalysed by cobalt-precorrin 5A hydrolase / cobalt-factor III methyltransferase / precorrin-3B C17-methyltransferase: Pmen_4574.
  L-Allothreonine <=> Glycine. L-Allothreonine <=> Glycine + Acetaldehyde (R06171, EC 4.1.2.48). Catalysed by threonine aldolase: Pmen_2904, Pmen_4134.
  Linamarin <=> Acetone cyanohydrin. Linamarin + H2O <=> Acetone cyanohydrin + beta-D-Glucose (R10040, EC 3.2.1.21). Catalysed by beta-glucosidase: Pmen_3237.
  (S)-2-Aminobutanoate <=> 2-Oxobutanoate. (S)-2-Aminobutanoate + 2-Oxoglutarate <=> 2-Oxobutanoate + L-Glutamate (R10991, EC 2.6.1.42). Catalysed by branched-chain amino acid aminotransferase: Pmen_0578.
  (S)-2-Aminobutanoate <=> gamma-L-Glutamyl-L-2-aminobutyrate. ATP + L-Glutamate + (S)-2-Aminobutanoate <=> ADP + Orthophosphate + gamma-L-Glutamyl-L-2-aminobutyrate (R10993, EC 6.3.2.2). Catalysed by glutamate---cysteine ligase: Pmen_0356.
  gamma-L-Glutamyl-L-2-aminobutyrate <=> Ophthalmate. ATP + gamma-L-Glutamyl-L-2-aminobutyrate + Glycine <=> ADP + Orthophosphate + Ophthalmate (R10994, EC 6.3.2.3). Catalysed by glutathione synthase: Pmen_0402.
  Oxamate <=> Oxalate. Oxamate + H2O <=> Oxalate + Ammonia (R11617, EC 3.5.1.126). Catalysed by oxamate amidohydrolase: Pmen_3832.
  H. pylori KDO2-lipid IVA <=> Stearoyl-KDO2-lipid IVA. Octadecanoyl-[acyl-carrier protein] + H. pylori KDO2-lipid IVA <=> Stearoyl-KDO2-lipid IVA + Acyl-carrier protein (R12193, EC 2.3.1.-). Catalysed by Kdo2-lipid IVA lauroyltransferase/acyltransferase: Pmen_0016, Pmen_1236.
  Acyl-[acyl-carrier protein] <=> Acyl phosphate. Acyl-[acyl-carrier protein] + Orthophosphate <=> Acyl phosphate + Acyl-carrier protein (R12240, EC 2.3.1.274). Catalysed by phosphate acyltransferase: Pmen_1626.
  Daidzin <=> Daidzein. Daidzin + H2O <=> Daidzein + beta-D-Glucose (R13051, EC 3.2.1.21). Catalysed by beta-glucosidase: Pmen_3237.
  Acyl-[acyl-carrier protein] + Malonyl-[acyl-carrier protein] <=> 3-Oxoacyl-[acyl-carrier protein] + CO2 + Acyl-carrier protein (R02768, EC 2.3.1.179, 2.3.1.41). Catalysed by 3-oxoacyl-[acyl-carrier-protein] synthase I: Pmen_2335, Pmen_2470; 3-oxoacyl-[acyl-carrier-protein] synthase II: Pmen_1630.

Other genes on the map
  Pmen_2599: cytochrome c oxidase, cbb3-type, subunit I [K00404; EC 7.1.1.9]
  Pmen_2604: cytochrome c oxidase, cbb3-type, subunit I [K00404; EC 7.1.1.9]
  Pmen_2600: cytochrome c oxidase, cbb3-type, subunit II [K00405]
  Pmen_2605: cytochrome c oxidase, cbb3-type, subunit II [K00405]
  Pmen_2602: cytochrome c oxidase, cbb3-type, subunit III [K00406]
  Pmen_2607: cytochrome c oxidase, cbb3-type, subunit III [K00406]
  Pmen_2601: Cbb3-type cytochrome oxidase component [K00407]
  Pmen_2606: Cbb3-type cytochrome oxidase component [K00407]
  Pmen_0903: ubiquinol-cytochrome c reductase, iron-sulfur subunit [K00411; EC 7.1.1.8]
  Pmen_0904: Cytochrome b/b6, N-terminal domain protein [K00412]
  Pmen_0905: Cytochrome c1-like protein [K00413]
  Pmen_4308: fatty acid desaturase [K00507; EC 1.14.19.1]
  Pmen_4613: ATP synthase F0 subcomplex A subunit [K02108]
  Pmen_4611: ATP synthase F0 subcomplex B subunit [K02109]
  Pmen_4612: ATP synthase F0 subcomplex C subunit [K02110]
  Pmen_4609: ATP synthase F1, alpha subunit [K02111; EC 7.1.2.2, 7.2.2.1]
  Pmen_4607: ATP synthase F1, beta subunit [K02112; EC 7.1.2.2, 7.2.2.1]
  Pmen_4610: ATP synthase F1 subcomplex delta subunit [K02113]
  Pmen_4606: ATP synthase F1 subcomplex epsilon subunit [K02114]
  Pmen_4608: ATP synthase F1 subcomplex gamma subunit [K02115]
  Pmen_0144: cytochrome c oxidase assembly protein CtaG/Cox11 [K02258]
  Pmen_0143: Cytochrome-c oxidase [K02274; EC 7.1.1.9]
  Pmen_0142: cytochrome c oxidase, subunit II [K02275; EC 7.1.1.9]
  Pmen_2266: cytochrome c, monohem [K02275; EC 7.1.1.9]
  Pmen_0145: cytochrome c oxidase, subunit III [K02276; EC 7.1.1.9]
  Pmen_0580: lipopolysaccharide heptosyltransferase I [K02841; EC 2.4.99.23]
  Pmen_0579: lipopolysaccharide heptosyltransferase II [K02843; EC 2.4.99.24]
  Pmen_0581: glycosyl transferase, group 1 [K02844; EC 2.4.1.-]
  Pmen_0582: lipopolysaccharide kinase [K02848; EC 2.7.1.235]
  Pmen_0916: peptidoglycan synthetase FtsI [K03587; EC 3.4.16.4]
  Pmen_4170: monofunctional biosynthetic peptidoglycan transglycosylase [K03814; EC 2.4.99.28]
  Pmen_0765: FAD-dependent pyridine nucleotide-disulfide oxidoreductase [K03885; EC 1.6.5.9]
  Pmen_2188: FAD-dependent pyridine nucleotide-disulfide oxidoreductase [K03885; EC 1.6.5.9]
  Pmen_1002: penicillin-binding protein 1B [K05365; EC 2.4.99.28, 3.4.16.4]
  Pmen_0541: penicillin-binding protein, 1A family [K05366; EC 2.4.99.28, 3.4.16.4]
  Pmen_0732: penicillin-binding protein 1C [K05367; EC 2.4.99.28]
  Pmen_3798: cell elongation-specific peptidoglycan D,D-transpeptidase [K05515; EC 3.4.16.4]
  Pmen_3794: penicillin-binding protein 6, Serine peptidase, MEROPS family S11 [K07258; EC 3.4.16.4]
  Pmen_3008: D-alanyl-D-alanine carboxypeptidase/D-alanyl-D-alanine-endopeptidase [K07259; EC 3.4.16.4, 3.4.21.-]
  Pmen_2197: cytochrome c, class I [K08738]
  Pmen_2871: Lysine/ornithine N-monooxygenase-like protein [K10531; EC 1.14.13.195, 1.14.13.196]
  Pmen_2267: Cytochrome-c oxidase [K15408; EC 7.1.1.9]
  Pmen_0669: fatty acid desaturase [K22769; EC 1.14.19.-]
  Pmen_0668: ferredoxin [K22770]

Modules complete in this genome
  Valine/isoleucine biosynthesis, pyruvate => valine / 2-oxobutanoate => isoleucine (M00019)
  Serine biosynthesis, glycerate-3P => serine (M00020)
  Cysteine biosynthesis, serine => cysteine (M00021)
  Shikimate pathway, phosphoenolpyruvate + erythrose-4P => chorismate (M00022)
  Tryptophan biosynthesis, chorismate => tryptophan (M00023)
  Phenylalanine biosynthesis, chorismate => phenylpyruvate => phenylalanine (M00024)
  Riboflavin biosynthesis, plants and bacteria, GTP => riboflavin/FMN/FAD (M00125)
  Histidine biosynthesis, PRPP => histidine (M00026)
  De novo purine biosynthesis, PRPP + glutamine => IMP (M00048)
  Adenine ribonucleotide biosynthesis, IMP => ADP,ATP (M00049)
  Guanine ribonucleotide biosynthesis, IMP => GDP,GTP (M00050)
  Pyrimidine ribonucleotide biosynthesis, UMP => UDP/UTP,CDP/CTP (M00052)
  Cytochrome c oxidase, cbb3-type (M00156)
  Deoxyribonucleotide biosynthesis, ADP/GDP/CDP/UDP => dATP/dGTP/dCTP/dUTP (M00053)
  Leucine degradation, leucine => acetoacetate + acetyl-CoA (M00036)
  Tyrosine biosynthesis, chorismate => arogenate => tyrosine (M00040)
  beta-Oxidation, acyl-CoA synthesis (M00086)
  CMP-KDO biosynthesis, ribulose-5P => CMP-KDO (M00063)
  Tyrosine degradation, tyrosine => homogentisate (M00044)
  Histidine degradation, histidine => N-formiminoglutamate => glutamate (M00045)
  NADH:quinone oxidoreductase, prokaryotes (M00144)
  Succinate dehydrogenase, prokaryotes (M00149)
  Citrate cycle, first carbon oxidation, oxaloacetate => 2-oxoglutarate (M00010)
  Citrate cycle, second carbon oxidation, 2-oxoglutarate => oxaloacetate (M00011)
  Glycolysis, core module involving three-carbon compounds (M00002)
  Gluconeogenesis, oxaloacetate => fructose-6P (M00003)
  PRPP biosynthesis, ribose-5P => PRPP (M00005)
  NAD biosynthesis, aspartate => quinolinate => NAD (M00115)
  Ubiquinone biosynthesis, prokaryotes, chorismate (+ polyprenyl-PP) => ubiquinol (M00117)
  Glutathione biosynthesis, glutamate => glutathione (M00118)
  Pentose phosphate pathway, non-oxidative phase, fructose-6P => ribose-5P (M00007)
  Entner-Doudoroff pathway, glucose-6P => glyceraldehyde-3P + pyruvate (M00008)
  Citrate cycle (TCA cycle, Krebs cycle) (M00009)
  Proline biosynthesis, glutamate => proline (M00015)
  Lysine biosynthesis, succinyl-DAP pathway, aspartate => lysine (M00016)
  Threonine biosynthesis, aspartate => homoserine => threonine (M00018)
  Coenzyme A biosynthesis, pantothenate => CoA (M00120)
  Heme biosynthesis, plants and bacteria, glutamate => heme (M00121)
  Cobalamin biosynthesis, cobyrinate a,c-diamide => cobalamin (M00122)
  Biotin biosynthesis, pimeloyl-ACP/CoA => biotin (M00123)
  Pyridoxal phosphate biosynthesis, erythrose-4P => pyridoxal-P (M00124)
  Assimilatory sulfate reduction, sulfate => H2S (M00176)
  Cytochrome bc1 complex respiratory unit (M00151)
  Cytochrome c oxidase, prokaryotes (M00155)
  UDP-Glc biosynthesis, Glc => UDP-Glc (M00549)
  Betaine biosynthesis, choline => betaine (M00555)
  Glycine cleavage system (M00621)
  Assimilatory nitrate reduction, nitrate => ammonia (M00531)
  Isoleucine biosynthesis, threonine => 2-oxobutanoate => isoleucine (M00570)
  Pimeloyl-ACP biosynthesis, BioC-BioH pathway, malonyl-ACP => pimeloyl-ACP (M00572)
  F-type ATPase, prokaryotes and chloroplasts (M00157)
  Phosphate acetyltransferase-acetate kinase pathway, acetyl-CoA => acetate (M00579)
  Leucine biosynthesis, 2-oxoisovalerate => 2-oxoisocaproate (M00432)
  Fatty acid biosynthesis, initiation (M00082)
  Fatty acid biosynthesis, elongation (M00083)
  Pyruvate oxidation, pyruvate => acetyl-CoA (M00307)
  beta-Oxidation (M00087)
  Phosphatidylethanolamine (PE) biosynthesis, PA => PS => PE (M00093)
  Arginine biosynthesis, ornithine => arginine (M00844)
  Siroheme biosynthesis, glutamyl-tRNA => siroheme (M00846)
  Glycogen degradation, glycogen => glucose-6P (M00855)
  dTDP-L-Rha biosynthesis, Glc-1P => dTDP-L-Rha (M00793)
  Arginine succinyltransferase pathway, arginine => glutamate (M00879)
  Lipoic acid biosynthesis, plants and bacteria, octanoyl-ACP => dihydrolipoyl-E2/H (M00881)
  Molybdenum cofactor biosynthesis, GTP => molybdenum cofactor (M00880)
  Pyrimidine deoxyribonucleotide biosynthesis, UDP => dTTP (M00938)
  Betaine degradation, bacteria, betaine => pyruvate (M00975)
  D-Arginine racemization, D-arginine => L-arginine (M00947)
  Proline degradation, proline => glutamate (M00970)
  Guanine ribonucleotide degradation, GMP => Urate (M00959)
  UDP-GlcNAc biosynthesis, prokaryotes, Fru-6P => UDP-GlcNAc (M00909)
  Adenine ribonucleotide degradation, AMP => Urate (M00958)
  UDP-MurNAc biosynthesis, Fru-6P => UDP-MurNAc (M00995)
  PreQ1 biosynthesis, GTP => 7-Aminomethyl-7-deazaguanine (M00988)
  UDP-QuiNAc biosynthesis, UDP-GlcNAc => UDP-QuiNAc (M01009)
  UDP-MurNAc biosynthesis, anhMurNAc => UDP-MurNAc (M00996)
  UDP-Galf biosynthesis, UDP-Glc => UDP-Galf (M01004)
  Methylcitrate cycle (M00982)
  GDP-Man biosynthesis, Fru-6P => GDP-Man (M01000)

Related pathways
  Glycolysis / Gluconeogenesis; Citrate cycle (TCA cycle); Pentose phosphate pathway; Pentose and glucuronate interconversions; Fructose and mannose metabolism; Galactose metabolism; Ascorbate and aldarate metabolism; Fatty acid biosynthesis; Fatty acid degradation; Mycolic acid biosynthesis; Ubiquinone and other terpenoid-quinone biosynthesis; Oxidative phosphorylation; Arginine biosynthesis; Purine metabolism; Pyrimidine metabolism; Alanine, aspartate and glutamate metabolism; Glycine, serine and threonine metabolism; Monobactam biosynthesis; Cysteine and methionine metabolism; Valine, leucine and isoleucine degradation; Valine, leucine and isoleucine biosynthesis; Lysine biosynthesis; Lysine degradation; Arginine and proline metabolism; Carbapenem biosynthesis; Histidine metabolism; Tyrosine metabolism; Phenylalanine metabolism; Benzoate degradation; Tryptophan metabolism; Phenylalanine, tyrosine and tryptophan biosynthesis; Novobiocin biosynthesis; beta-Alanine metabolism; Taurine and hypotaurine metabolism; Phosphonate and phosphinate metabolism; Selenocompound metabolism; Cyanoamino acid metabolism; D-Amino acid metabolism; Glutathione metabolism; Starch and sucrose metabolism; Amino sugar and nucleotide sugar metabolism; Streptomycin biosynthesis; Polyketide sugar unit biosynthesis; Acarbose and validamycin biosynthesis; Lipopolysaccharide biosynthesis; Biosynthesis of various nucleotide sugars; Exopolysaccharide biosynthesis; Peptidoglycan biosynthesis; Teichoic acid biosynthesis; Glycerolipid metabolism; Inositol phosphate metabolism; Glycerophospholipid metabolism; Ether lipid metabolism; alpha-Linolenic acid metabolism; Pyruvate metabolism; Chloroalkane and chloroalkene degradation; Naphthalene degradation; Aminobenzoate degradation; Glyoxylate and dicarboxylate metabolism; Nitrotoluene degradation; Propanoate metabolism; Styrene degradation; Butanoate metabolism; C5-Branched dibasic acid metabolism; One carbon pool by folate; Methane metabolism; Carbon fixation by Calvin cycle; Other carbon fixation pathways; Thiamine metabolism; Riboflavin metabolism; Vitamin B6 metabolism; Nicotinate and nicotinamide metabolism; Pantothenate and CoA biosynthesis; Biotin metabolism; Lipoic acid metabolism; Folate biosynthesis; Atrazine degradation; Porphyrin metabolism; Terpenoid backbone biosynthesis; Limonene degradation; Pinene, camphor and geraniol degradation; Nitrogen metabolism; Sulfur metabolism; Caprolactam degradation; Degradation of flavonoids; Biosynthesis of various siderophores; Steroid degradation; Biosynthesis of various plant secondary metabolites; Biosynthesis of unsaturated fatty acids; Biosynthesis of vancomycin group antibiotics
